Fatty acid metabolism - Rhodococcus pseudokoreensis
KEGG pathway rpsk01212
Organism: Rhodococcus pseudokoreensis (Prokaryotes > Bacteria > Actinomycetota > Rhodococcus)
Projected from a reference pathway through KEGG orthologs, so not all of it need apply to this organism.
Class: Pathway map

## Fatty acid biosynthesis, elongation (module M00083, complete in this genome)
1) Acetyl-[acyl-carrier protein] + Malonyl-[acyl-carrier protein] => Acetoacetyl-[acp]. Acetyl-[acyl-carrier protein] + Malonyl-[acyl-carrier protein] <=> Acetoacetyl-[acp] + CO2 + Acyl-carrier protein (R04355, EC 2.3.1.-). Catalysed by fatty acid synthase, bacteria type: JWS13_38845.
2) Acetoacetyl-[acp] => (3R)-3-Hydroxybutanoyl-[acyl-carrier protein]. (3R)-3-Hydroxybutanoyl-[acyl-carrier protein] + NADP+ <=> Acetoacetyl-[acp] + NADPH + H+ (R04533, EC 1.1.1.100, 2.3.1.-). Catalysed by 3-oxoacyl-[acyl-carrier protein] reductase: JWS13_14970, JWS13_16095, JWS13_17465, JWS13_20750, JWS13_25780, fabG (JWS13_28935), JWS13_29590, JWS13_29890, JWS13_30665, fabG (JWS13_31190), fabG (JWS13_31450), fabG (JWS13_33645), JWS13_33675, JWS13_35010, JWS13_37285, JWS13_37885, fabG (JWS13_42345); fatty acid synthase, bacteria type: JWS13_38845.
3) (3R)-3-Hydroxybutanoyl-[acyl-carrier protein] => But-2-enoyl-[acyl-carrier protein]. (3R)-3-Hydroxybutanoyl-[acyl-carrier protein] <=> But-2-enoyl-[acyl-carrier protein] + H2O (R04428, EC 2.3.1.-). Catalysed by fatty acid synthase, bacteria type: JWS13_38845.
4) But-2-enoyl-[acyl-carrier protein] => Butyryl-[acp]. Butyryl-[acp] + NAD+ <=> But-2-enoyl-[acyl-carrier protein] + NADH + H+ (R04429, EC 2.3.1.-). Catalysed by fatty acid synthase, bacteria type: JWS13_38845.
5) Butyryl-[acp] + Malonyl-[acyl-carrier protein] => 3-Oxohexanoyl-[acp]. Butyryl-[acp] + Malonyl-[acyl-carrier protein] <=> 3-Oxohexanoyl-[acp] + CO2 + Acyl-carrier protein (R04952, EC 2.3.1.-). Catalysed by fatty acid synthase, bacteria type: JWS13_38845.
6) 3-Oxohexanoyl-[acp] => (3R)-3-Hydroxyhexanoyl-[acyl-carrier protein]. (3R)-3-Hydroxyhexanoyl-[acyl-carrier protein] + NADP+ <=> 3-Oxohexanoyl-[acp] + NADPH + H+ (R04953, EC 1.1.1.100, 2.3.1.-). Catalysed by 3-oxoacyl-[acyl-carrier protein] reductase: JWS13_14970, JWS13_16095, JWS13_17465, JWS13_20750, JWS13_25780, fabG, JWS13_29590, JWS13_29890, JWS13_30665, JWS13_33675, JWS13_35010, JWS13_37285, JWS13_37885; fatty acid synthase, bacteria type: JWS13_38845.
7) (3R)-3-Hydroxyhexanoyl-[acyl-carrier protein] => trans-Hex-2-enoyl-[acp]. (3R)-3-Hydroxyhexanoyl-[acyl-carrier protein] <=> trans-Hex-2-enoyl-[acp] + H2O (R04954, EC 2.3.1.-). Catalysed by fatty acid synthase, bacteria type: JWS13_38845.
8) trans-Hex-2-enoyl-[acp] => Hexanoyl-[acp]. Hexanoyl-[acp] + NAD+ <=> trans-Hex-2-enoyl-[acp] + NADH + H+ (R04955, EC 2.3.1.-). Catalysed by fatty acid synthase, bacteria type: JWS13_38845.
9) Hexanoyl-[acp] + Malonyl-[acyl-carrier protein] => 3-Oxooctanoyl-[acp]. Hexanoyl-[acp] + Malonyl-[acyl-carrier protein] <=> 3-Oxooctanoyl-[acp] + CO2 + Acyl-carrier protein (R04957, EC 2.3.1.-). Catalysed by fatty acid synthase, bacteria type: JWS13_38845.
10) 3-Oxooctanoyl-[acp] => (3R)-3-Hydroxyoctanoyl-[acyl-carrier protein]. (3R)-3-Hydroxyoctanoyl-[acyl-carrier protein] + NADP+ <=> 3-Oxooctanoyl-[acp] + NADPH + H+ (R04536, EC 1.1.1.100, 2.3.1.-). Catalysed by 3-oxoacyl-[acyl-carrier protein] reductase: JWS13_14970, JWS13_16095, JWS13_17465, JWS13_20750, JWS13_25780, fabG, JWS13_29590, JWS13_29890, JWS13_30665, JWS13_33675, JWS13_35010, JWS13_37285, JWS13_37885; fatty acid synthase, bacteria type: JWS13_38845.
11) (3R)-3-Hydroxyoctanoyl-[acyl-carrier protein] => trans-Oct-2-enoyl-[acp]. (3R)-3-Hydroxyoctanoyl-[acyl-carrier protein] <=> trans-Oct-2-enoyl-[acp] + H2O (R04537, EC 2.3.1.-). Catalysed by fatty acid synthase, bacteria type: JWS13_38845.
12) trans-Oct-2-enoyl-[acp] => Octanoyl-[acp]. Octanoyl-[acp] + NAD+ <=> trans-Oct-2-enoyl-[acp] + NADH + H+ (R04958, EC 2.3.1.-). Catalysed by fatty acid synthase, bacteria type: JWS13_38845.
13) Octanoyl-[acp] + Malonyl-[acyl-carrier protein] => 3-Oxodecanoyl-[acp]. Octanoyl-[acp] + Malonyl-[acyl-carrier protein] <=> 3-Oxodecanoyl-[acp] + CO2 + Acyl-carrier protein (R04960, EC 2.3.1.-). Catalysed by fatty acid synthase, bacteria type: JWS13_38845.
14) 3-Oxodecanoyl-[acp] => (3R)-3-Hydroxydecanoyl-[acyl-carrier protein]. (3R)-3-Hydroxydecanoyl-[acyl-carrier protein] + NADP+ <=> 3-Oxodecanoyl-[acp] + NADPH (R04534, EC 1.1.1.100, 2.3.1.-). Catalysed by 3-oxoacyl-[acyl-carrier protein] reductase: JWS13_14970, JWS13_16095, JWS13_17465, JWS13_20750, JWS13_25780, fabG, JWS13_29590, JWS13_29890, JWS13_30665, JWS13_33675, JWS13_35010, JWS13_37285, JWS13_37885; fatty acid synthase, bacteria type: JWS13_38845.
15) (3R)-3-Hydroxydecanoyl-[acyl-carrier protein] => trans-Dec-2-enoyl-[acp]. (3R)-3-Hydroxydecanoyl-[acyl-carrier protein] <=> trans-Dec-2-enoyl-[acp] + H2O (R04535, EC 2.3.1.-). Catalysed by fatty acid synthase, bacteria type: JWS13_38845.
16) trans-Dec-2-enoyl-[acp] => Decanoyl-[acp]. Decanoyl-[acp] + NAD+ <=> trans-Dec-2-enoyl-[acp] + NADH + H+ (R04961, EC 2.3.1.-). Catalysed by fatty acid synthase, bacteria type: JWS13_38845.
17) Decanoyl-[acp] + Malonyl-[acyl-carrier protein] => 3-Oxododecanoyl-[acp]. Decanoyl-[acp] + Malonyl-[acyl-carrier protein] <=> 3-Oxododecanoyl-[acp] + CO2 + Acyl-carrier protein (R04963, EC 2.3.1.-). Catalysed by fatty acid synthase, bacteria type: JWS13_38845.
18) 3-Oxododecanoyl-[acp] => (3R)-3-Hydroxydodecanoyl-[acyl-carrier protein]. (3R)-3-Hydroxydodecanoyl-[acyl-carrier protein] + NADP+ <=> 3-Oxododecanoyl-[acp] + NADPH + H+ (R04964, EC 1.1.1.100, 2.3.1.-). Catalysed by 3-oxoacyl-[acyl-carrier protein] reductase: JWS13_14970, JWS13_16095, JWS13_17465, JWS13_20750, JWS13_25780, fabG, JWS13_29590, JWS13_29890, JWS13_30665, JWS13_33675, JWS13_35010, JWS13_37285, JWS13_37885; fatty acid synthase, bacteria type: JWS13_38845.
19) (3R)-3-Hydroxydodecanoyl-[acyl-carrier protein] => trans-Dodec-2-enoyl-[acp]. (3R)-3-Hydroxydodecanoyl-[acyl-carrier protein] <=> trans-Dodec-2-enoyl-[acp] + H2O (R04965, EC 2.3.1.-). Catalysed by fatty acid synthase, bacteria type: JWS13_38845.
20) trans-Dodec-2-enoyl-[acp] => Dodecanoyl-[acyl-carrier protein]. Dodecanoyl-[acyl-carrier protein] + NAD+ <=> trans-Dodec-2-enoyl-[acp] + NADH + H+ (R04724, EC 2.3.1.-). Catalysed by fatty acid synthase, bacteria type: JWS13_38845.
21) Dodecanoyl-[acyl-carrier protein] + Malonyl-[acyl-carrier protein] => 3-Oxotetradecanoyl-[acp]. Dodecanoyl-[acyl-carrier protein] + Malonyl-[acyl-carrier protein] <=> 3-Oxotetradecanoyl-[acp] + CO2 + Acyl-carrier protein (R04726, EC 2.3.1.-). Catalysed by fatty acid synthase, bacteria type: JWS13_38845.
22) 3-Oxotetradecanoyl-[acp] => (3R)-3-Hydroxytetradecanoyl-[acyl-carrier protein]. (3R)-3-Hydroxytetradecanoyl-[acyl-carrier protein] + NADP+ <=> 3-Oxotetradecanoyl-[acp] + NADPH + H+ (R04566, EC 1.1.1.100, 2.3.1.-). Catalysed by 3-oxoacyl-[acyl-carrier protein] reductase: JWS13_14970, JWS13_16095, JWS13_17465, JWS13_20750, JWS13_25780, fabG, JWS13_29590, JWS13_29890, JWS13_30665, JWS13_33675, JWS13_35010, JWS13_37285, JWS13_37885; fatty acid synthase, bacteria type: JWS13_38845.
23) (3R)-3-Hydroxytetradecanoyl-[acyl-carrier protein] => trans-Tetradec-2-enoyl-[acp]. (3R)-3-Hydroxytetradecanoyl-[acyl-carrier protein] <=> trans-Tetradec-2-enoyl-[acp] + H2O (R04568, EC 2.3.1.-). Catalysed by fatty acid synthase, bacteria type: JWS13_38845.
24) trans-Tetradec-2-enoyl-[acp] => Tetradecanoyl-[acp]. Tetradecanoyl-[acp] + NAD+ <=> trans-Tetradec-2-enoyl-[acp] + NADH + H+ (R04966, EC 2.3.1.-). Catalysed by fatty acid synthase, bacteria type: JWS13_38845.
25) Tetradecanoyl-[acp] + Malonyl-[acyl-carrier protein] => 3-Oxohexadecanoyl-[acp]. Tetradecanoyl-[acp] + Malonyl-[acyl-carrier protein] <=> 3-Oxohexadecanoyl-[acp] + CO2 + Acyl-carrier protein (R04968, EC 2.3.1.-). Catalysed by fatty acid synthase, bacteria type: JWS13_38845.
26) 3-Oxohexadecanoyl-[acp] => (3R)-3-Hydroxypalmitoyl-[acyl-carrier protein]. (3R)-3-Hydroxypalmitoyl-[acyl-carrier protein] + NADP+ <=> 3-Oxohexadecanoyl-[acp] + NADPH + H+ (R04543, EC 1.1.1.100, 2.3.1.-). Catalysed by 3-oxoacyl-[acyl-carrier protein] reductase: JWS13_14970, JWS13_16095, JWS13_17465, JWS13_20750, JWS13_25780, fabG, JWS13_29590, JWS13_29890, JWS13_30665, JWS13_33675, JWS13_35010, JWS13_37285, JWS13_37885; fatty acid synthase, bacteria type: JWS13_38845.
27) (3R)-3-Hydroxypalmitoyl-[acyl-carrier protein] => trans-Hexadec-2-enoyl-[acp]. (3R)-3-Hydroxypalmitoyl-[acyl-carrier protein] <=> trans-Hexadec-2-enoyl-[acp] + H2O (R04544, EC 2.3.1.-). Catalysed by fatty acid synthase, bacteria type: JWS13_38845.
28) trans-Hexadec-2-enoyl-[acp] => Hexadecanoyl-[acp]. Hexadecanoyl-[acp] + NAD+ <=> trans-Hexadec-2-enoyl-[acp] + NADH + H+ (R04969, EC 2.3.1.-). Catalysed by fatty acid synthase, bacteria type: JWS13_38845.

## beta-Oxidation (module M00087, complete in this genome)
1) Palmitoyl-CoA => trans-Hexadec-2-enoyl-CoA. Palmitoyl-CoA + FAD <=> trans-Hexadec-2-enoyl-CoA + FADH2 (R01279, EC 1.3.3.6, 1.3.8.7, 1.3.8.8). Catalysed by acyl-CoA oxidase: JWS13_35390; acyl-CoA dehydrogenase: JWS13_08150, JWS13_09180, JWS13_11705, JWS13_12945, JWS13_15150, JWS13_18225, JWS13_19595, JWS13_19800, JWS13_20265, JWS13_23250, JWS13_25560, JWS13_28285, JWS13_28290, JWS13_28465, JWS13_28780, JWS13_29395, JWS13_29495, JWS13_29595, JWS13_29630, JWS13_30660, JWS13_30775, JWS13_31055, JWS13_31520, JWS13_31755, JWS13_31800, JWS13_32570, JWS13_33665, JWS13_35940, JWS13_36245, JWS13_38435, JWS13_42695; long-chain-acyl-CoA dehydrogenase: JWS13_07585, JWS13_23305, JWS13_31865, JWS13_33890.
2) trans-Hexadec-2-enoyl-CoA <=> (S)-3-Hydroxyhexadecanoyl-CoA. (S)-3-Hydroxyhexadecanoyl-CoA <=> trans-Hexadec-2-enoyl-CoA + H2O (R04738, EC 4.2.1.17). Catalysed by enoyl-CoA hydratase: JWS13_08915, JWS13_19900, JWS13_22585, JWS13_38290; 3-hydroxyacyl-CoA dehydrogenase / enoyl-CoA hydratase / 3-hydroxybutyryl-CoA epimerase: JWS13_22035.
3) (S)-3-Hydroxyhexadecanoyl-CoA <=> 3-Oxopalmitoyl-CoA. (S)-3-Hydroxyhexadecanoyl-CoA + NAD+ <=> 3-Oxopalmitoyl-CoA + NADH + H+ (R04737, EC 1.1.1.35). Catalysed by 3-hydroxyacyl-CoA dehydrogenase / enoyl-CoA hydratase / 3-hydroxybutyryl-CoA epimerase: JWS13_22035; 3-hydroxyacyl-CoA dehydrogenase: JWS13_05005, JWS13_29540, JWS13_43280.
4) 3-Oxopalmitoyl-CoA <=> Tetradecanoyl-CoA + Acetyl-CoA. Tetradecanoyl-CoA + Acetyl-CoA <=> CoA + 3-Oxopalmitoyl-CoA (R03991, EC 2.3.1.16). Catalysed by acetyl-CoA acyltransferase: JWS13_12100, JWS13_18585, JWS13_19210, JWS13_43270, JWS13_07260, JWS13_13855, JWS13_16715, JWS13_19760, JWS13_20275, JWS13_23325, JWS13_27220, JWS13_29385, JWS13_29490, JWS13_29600, JWS13_30670, JWS13_31815, JWS13_33910.
5) Tetradecanoyl-CoA => trans-Tetradec-2-enoyl-CoA. Tetradecanoyl-CoA + FAD <=> trans-Tetradec-2-enoyl-CoA + FADH2 (R03990, EC 1.3.3.6, 1.3.8.7, 1.3.8.8). Catalysed by acyl-CoA oxidase: JWS13_35390; acyl-CoA dehydrogenase: JWS13_08150, JWS13_09180, JWS13_11705, JWS13_12945, JWS13_15150, JWS13_18225, JWS13_19595, JWS13_19800, JWS13_20265, JWS13_23250, JWS13_25560, JWS13_28285, JWS13_28290, JWS13_28465, JWS13_28780, JWS13_29395, JWS13_29495, JWS13_29595, JWS13_29630, JWS13_30660, JWS13_30775, JWS13_31055, JWS13_31520, JWS13_31755, JWS13_31800, JWS13_32570, JWS13_33665, JWS13_35940, JWS13_36245, JWS13_38435, JWS13_42695; long-chain-acyl-CoA dehydrogenase: JWS13_07585, JWS13_23305, JWS13_31865, JWS13_33890.
6) trans-Tetradec-2-enoyl-CoA <=> (S)-3-Hydroxytetradecanoyl-CoA. (S)-3-Hydroxytetradecanoyl-CoA <=> trans-Tetradec-2-enoyl-CoA + H2O (R04740, EC 4.2.1.17). Catalysed by enoyl-CoA hydratase: JWS13_08915, JWS13_19900, JWS13_22585, JWS13_38290; 3-hydroxyacyl-CoA dehydrogenase / enoyl-CoA hydratase / 3-hydroxybutyryl-CoA epimerase: JWS13_22035.
7) (S)-3-Hydroxytetradecanoyl-CoA <=> 3-Oxotetradecanoyl-CoA. (S)-3-Hydroxytetradecanoyl-CoA + NAD+ <=> 3-Oxotetradecanoyl-CoA + NADH (R04739, EC 1.1.1.35). Catalysed by 3-hydroxyacyl-CoA dehydrogenase / enoyl-CoA hydratase / 3-hydroxybutyryl-CoA epimerase: JWS13_22035; 3-hydroxyacyl-CoA dehydrogenase: JWS13_05005, JWS13_29540, JWS13_43280.
8) 3-Oxotetradecanoyl-CoA <=> Lauroyl-CoA + Acetyl-CoA. Lauroyl-CoA + Acetyl-CoA <=> CoA + 3-Oxotetradecanoyl-CoA (R03858, EC 2.3.1.16). Catalysed by acetyl-CoA acyltransferase: JWS13_12100, JWS13_18585, JWS13_19210, JWS13_43270, JWS13_07260, JWS13_13855, JWS13_16715, JWS13_19760, JWS13_20275, JWS13_23325, JWS13_27220, JWS13_29385, JWS13_29490, JWS13_29600, JWS13_30670, JWS13_31815, JWS13_33910.
9) Lauroyl-CoA => 2-trans-Dodecenoyl-CoA. Lauroyl-CoA + FAD <=> 2-trans-Dodecenoyl-CoA + FADH2 (R03857, EC 1.3.3.6, 1.3.8.7, 1.3.8.8). Catalysed by acyl-CoA oxidase: JWS13_35390; acyl-CoA dehydrogenase: JWS13_08150, JWS13_09180, JWS13_11705, JWS13_12945, JWS13_15150, JWS13_18225, JWS13_19595, JWS13_19800, JWS13_20265, JWS13_23250, JWS13_25560, JWS13_28285, JWS13_28290, JWS13_28465, JWS13_28780, JWS13_29395, JWS13_29495, JWS13_29595, JWS13_29630, JWS13_30660, JWS13_30775, JWS13_31055, JWS13_31520, JWS13_31755, JWS13_31800, JWS13_32570, JWS13_33665, JWS13_35940, JWS13_36245, JWS13_38435, JWS13_42695; long-chain-acyl-CoA dehydrogenase: JWS13_07585, JWS13_23305, JWS13_31865, JWS13_33890.
10) 2-trans-Dodecenoyl-CoA <=> (S)-3-Hydroxydodecanoyl-CoA. (S)-3-Hydroxydodecanoyl-CoA <=> 2-trans-Dodecenoyl-CoA + H2O (R04170, EC 4.2.1.17). Catalysed by enoyl-CoA hydratase: JWS13_08915, JWS13_19900, JWS13_22585, JWS13_38290; 3-hydroxyacyl-CoA dehydrogenase / enoyl-CoA hydratase / 3-hydroxybutyryl-CoA epimerase: JWS13_22035.
11) (S)-3-Hydroxydodecanoyl-CoA <=> 3-Oxododecanoyl-CoA. (S)-3-Hydroxydodecanoyl-CoA + NAD+ <=> 3-Oxododecanoyl-CoA + NADH + H+ (R04741, EC 1.1.1.35). Catalysed by 3-hydroxyacyl-CoA dehydrogenase / enoyl-CoA hydratase / 3-hydroxybutyryl-CoA epimerase: JWS13_22035; 3-hydroxyacyl-CoA dehydrogenase: JWS13_05005, JWS13_29540, JWS13_43280.
12) 3-Oxododecanoyl-CoA <=> Decanoyl-CoA + Acetyl-CoA. Decanoyl-CoA + Acetyl-CoA <=> CoA + 3-Oxododecanoyl-CoA (R04742, EC 2.3.1.16). Catalysed by acetyl-CoA acyltransferase: JWS13_12100, JWS13_18585, JWS13_19210, JWS13_43270, JWS13_07260, JWS13_13855, JWS13_16715, JWS13_19760, JWS13_20275, JWS13_23325, JWS13_27220, JWS13_29385, JWS13_29490, JWS13_29600, JWS13_30670, JWS13_31815, JWS13_33910.
13) Decanoyl-CoA => trans-Dec-2-enoyl-CoA. Decanoyl-CoA + FAD <=> trans-Dec-2-enoyl-CoA + FADH2 (R04754, EC 1.3.3.6, 1.3.8.7, 1.3.8.8). Catalysed by acyl-CoA oxidase: JWS13_35390; acyl-CoA dehydrogenase: JWS13_08150, JWS13_09180, JWS13_11705, JWS13_12945, JWS13_15150, JWS13_18225, JWS13_19595, JWS13_19800, JWS13_20265, JWS13_23250, JWS13_25560, JWS13_28285, JWS13_28290, JWS13_28465, JWS13_28780, JWS13_29395, JWS13_29495, JWS13_29595, JWS13_29630, JWS13_30660, JWS13_30775, JWS13_31055, JWS13_31520, JWS13_31755, JWS13_31800, JWS13_32570, JWS13_33665, JWS13_35940, JWS13_36245, JWS13_38435, JWS13_42695; long-chain-acyl-CoA dehydrogenase: JWS13_07585, JWS13_23305, JWS13_31865, JWS13_33890.
14) trans-Dec-2-enoyl-CoA <=> (S)-Hydroxydecanoyl-CoA. (S)-Hydroxydecanoyl-CoA <=> trans-Dec-2-enoyl-CoA + H2O (R04744, EC 4.2.1.17). Catalysed by enoyl-CoA hydratase: JWS13_08915, JWS13_19900, JWS13_22585, JWS13_38290; 3-hydroxyacyl-CoA dehydrogenase / enoyl-CoA hydratase / 3-hydroxybutyryl-CoA epimerase: JWS13_22035.
15) (S)-Hydroxydecanoyl-CoA <=> 3-Oxodecanoyl-CoA. (S)-Hydroxydecanoyl-CoA + NAD+ <=> 3-Oxodecanoyl-CoA + NADH + H+ (R04743, EC 1.1.1.35). Catalysed by 3-hydroxyacyl-CoA dehydrogenase: JWS13_05005, JWS13_29540, JWS13_43280.
16) 3-Oxodecanoyl-CoA <=> Octanoyl-CoA + Acetyl-CoA. Octanoyl-CoA + Acetyl-CoA <=> CoA + 3-Oxodecanoyl-CoA (R03778, EC 2.3.1.16). Catalysed by acetyl-CoA acyltransferase: JWS13_12100, JWS13_18585, JWS13_19210, JWS13_43270, JWS13_07260, JWS13_13855, JWS13_16715, JWS13_19760, JWS13_20275, JWS13_23325, JWS13_27220, JWS13_29385, JWS13_29490, JWS13_29600, JWS13_30670, JWS13_31815, JWS13_33910.
17) Octanoyl-CoA => trans-Oct-2-enoyl-CoA. Octanoyl-CoA + FAD <=> trans-Oct-2-enoyl-CoA + FADH2 (R03777, EC 1.3.3.6, 1.3.8.7, 1.3.8.8). Catalysed by acyl-CoA oxidase: JWS13_35390; acyl-CoA dehydrogenase: JWS13_08150, JWS13_09180, JWS13_11705, JWS13_12945, JWS13_15150, JWS13_18225, JWS13_19595, JWS13_19800, JWS13_20265, JWS13_23250, JWS13_25560, JWS13_28285, JWS13_28290, JWS13_28465, JWS13_28780, JWS13_29395, JWS13_29495, JWS13_29595, JWS13_29630, JWS13_30660, JWS13_30775, JWS13_31055, JWS13_31520, JWS13_31755, JWS13_31800, JWS13_32570, JWS13_33665, JWS13_35940, JWS13_36245, JWS13_38435, JWS13_42695; long-chain-acyl-CoA dehydrogenase: JWS13_07585, JWS13_23305, JWS13_31865, JWS13_33890.
18) trans-Oct-2-enoyl-CoA <=> (S)-3-Hydroxyoctanoyl-CoA. (S)-3-Hydroxyoctanoyl-CoA <=> trans-Oct-2-enoyl-CoA + H2O (R04746, EC 4.2.1.17). Catalysed by enoyl-CoA hydratase: JWS13_08915, JWS13_19900, JWS13_22585, JWS13_38290; 3-hydroxyacyl-CoA dehydrogenase / enoyl-CoA hydratase / 3-hydroxybutyryl-CoA epimerase: JWS13_22035.
19) (S)-3-Hydroxyoctanoyl-CoA <=> 3-Oxooctanoyl-CoA. (S)-3-Hydroxyoctanoyl-CoA + NAD+ <=> 3-Oxooctanoyl-CoA + NADH + H+ (R04745, EC 1.1.1.35). Catalysed by 3-hydroxyacyl-CoA dehydrogenase / enoyl-CoA hydratase / 3-hydroxybutyryl-CoA epimerase: JWS13_22035; 3-hydroxyacyl-CoA dehydrogenase: JWS13_05005, JWS13_29540, JWS13_43280.
20) 3-Oxooctanoyl-CoA <=> Hexanoyl-CoA + Acetyl-CoA. Hexanoyl-CoA + Acetyl-CoA <=> CoA + 3-Oxooctanoyl-CoA (R04747, EC 2.3.1.16). Catalysed by acetyl-CoA acyltransferase: JWS13_12100, JWS13_18585, JWS13_19210, JWS13_43270, JWS13_07260, JWS13_13855, JWS13_16715, JWS13_19760, JWS13_20275, JWS13_23325, JWS13_27220, JWS13_29385, JWS13_29490, JWS13_29600, JWS13_30670, JWS13_31815, JWS13_33910.
21) Hexanoyl-CoA => trans-Hex-2-enoyl-CoA. Hexanoyl-CoA + FAD <=> trans-Hex-2-enoyl-CoA + FADH2 (R04751, EC 1.3.3.6, 1.3.8.7, 1.3.8.8). Catalysed by acyl-CoA oxidase: JWS13_35390; acyl-CoA dehydrogenase: JWS13_08150, JWS13_09180, JWS13_11705, JWS13_12945, JWS13_15150, JWS13_18225, JWS13_19595, JWS13_19800, JWS13_20265, JWS13_23250, JWS13_25560, JWS13_28285, JWS13_28290, JWS13_28465, JWS13_28780, JWS13_29395, JWS13_29495, JWS13_29595, JWS13_29630, JWS13_30660, JWS13_30775, JWS13_31055, JWS13_31520, JWS13_31755, JWS13_31800, JWS13_32570, JWS13_33665, JWS13_35940, JWS13_36245, JWS13_38435, JWS13_42695; long-chain-acyl-CoA dehydrogenase: JWS13_07585, JWS13_23305, JWS13_31865, JWS13_33890.
22) trans-Hex-2-enoyl-CoA <=> (S)-Hydroxyhexanoyl-CoA. (S)-Hydroxyhexanoyl-CoA <=> trans-Hex-2-enoyl-CoA + H2O (R04749, EC 4.2.1.17). Catalysed by enoyl-CoA hydratase: JWS13_08915, JWS13_19900, JWS13_22585, JWS13_38290; 3-hydroxyacyl-CoA dehydrogenase / enoyl-CoA hydratase / 3-hydroxybutyryl-CoA epimerase: JWS13_22035.
23) (S)-Hydroxyhexanoyl-CoA <=> 3-Oxohexanoyl-CoA. (S)-Hydroxyhexanoyl-CoA + NAD+ <=> 3-Oxohexanoyl-CoA + NADH + H+ (R04748, EC 1.1.1.35). Catalysed by 3-hydroxyacyl-CoA dehydrogenase / enoyl-CoA hydratase / 3-hydroxybutyryl-CoA epimerase: JWS13_22035; 3-hydroxyacyl-CoA dehydrogenase: JWS13_05005, JWS13_29540, JWS13_43280.
24) 3-Oxohexanoyl-CoA <=> Butanoyl-CoA + Acetyl-CoA. Acetyl-CoA + Butanoyl-CoA <=> CoA + 3-Oxohexanoyl-CoA (R01177, EC 2.3.1.16, 2.3.1.9). Catalysed by acetyl-CoA C-acetyltransferase: JWS13_04060, JWS13_05030, JWS13_05445, JWS13_11975, JWS13_12100, JWS13_12665, JWS13_13195, JWS13_15145, JWS13_15765, JWS13_16090, JWS13_18560, JWS13_18585, JWS13_18790, JWS13_19210, JWS13_22040, JWS13_23635, JWS13_26375, JWS13_26850, JWS13_27230, JWS13_28950, JWS13_28960, JWS13_31150, JWS13_31160, JWS13_31455, JWS13_32380, JWS13_35030, JWS13_36240, JWS13_37875, JWS13_38680, JWS13_39555, JWS13_43270, JWS13_45070; acetyl-CoA acyltransferase: JWS13_12100, JWS13_18585, JWS13_19210, JWS13_43270, JWS13_07260, JWS13_13855, JWS13_16715, JWS13_19760, JWS13_20275, JWS13_23325, JWS13_27220, JWS13_29385, JWS13_29490, JWS13_29600, JWS13_30670, JWS13_31815, JWS13_33910.
25) Butanoyl-CoA <=> Crotonoyl-CoA. Butanoyl-CoA + FAD <=> FADH2 + Crotonoyl-CoA (R01175, EC 1.3.3.6, 1.3.8.7). Catalysed by acyl-CoA oxidase: JWS13_35390; acyl-CoA dehydrogenase: JWS13_08150, JWS13_09180, JWS13_11705, JWS13_12945, JWS13_15150, JWS13_18225, JWS13_19595, JWS13_19800, JWS13_20265, JWS13_23250, JWS13_25560, JWS13_28285, JWS13_28290, JWS13_28465, JWS13_28780, JWS13_29395, JWS13_29495, JWS13_29595, JWS13_29630, JWS13_30660, JWS13_30775, JWS13_31055, JWS13_31520, JWS13_31755, JWS13_31800, JWS13_32570, JWS13_33665, JWS13_35940, JWS13_36245, JWS13_38435, JWS13_42695.
26) Crotonoyl-CoA <=> (S)-3-Hydroxybutanoyl-CoA. (S)-3-Hydroxybutanoyl-CoA <=> Crotonoyl-CoA + H2O (R03026, EC 4.2.1.17). Catalysed by enoyl-CoA hydratase: JWS13_08915, JWS13_19900, JWS13_22585, JWS13_38290; 3-hydroxyacyl-CoA dehydrogenase / enoyl-CoA hydratase / 3-hydroxybutyryl-CoA epimerase: JWS13_22035.
27) (S)-3-Hydroxybutanoyl-CoA <=> Acetoacetyl-CoA. (S)-3-Hydroxybutanoyl-CoA + NAD+ <=> Acetoacetyl-CoA + NADH + H+ (R01975, EC 1.1.1.35). Catalysed by 3-hydroxyacyl-CoA dehydrogenase / enoyl-CoA hydratase / 3-hydroxybutyryl-CoA epimerase: JWS13_22035; 3-hydroxyacyl-CoA dehydrogenase: JWS13_05005, JWS13_29540, JWS13_43280.
28) Acetoacetyl-CoA <=> Acetyl-CoA. 2 Acetyl-CoA <=> CoA + Acetoacetyl-CoA (R00238, EC 2.3.1.16, 2.3.1.9). Catalysed by acetyl-CoA C-acetyltransferase: JWS13_04060, JWS13_05030, JWS13_05445, JWS13_11975, JWS13_12100, JWS13_12665, JWS13_13195, JWS13_15145, JWS13_15765, JWS13_16090, JWS13_18560, JWS13_18585, JWS13_18790, JWS13_19210, JWS13_22040, JWS13_23635, JWS13_26375, JWS13_26850, JWS13_27230, JWS13_28950, JWS13_28960, JWS13_31150, JWS13_31160, JWS13_31455, JWS13_32380, JWS13_35030, JWS13_36240, JWS13_37875, JWS13_38680, JWS13_39555, JWS13_43270, JWS13_45070; acetyl-CoA acyltransferase: JWS13_12100, JWS13_18585, JWS13_19210, JWS13_43270, JWS13_07260, JWS13_13855, JWS13_16715, JWS13_19760, JWS13_20275, JWS13_23325, JWS13_27220, JWS13_29385, JWS13_29490, JWS13_29600, JWS13_30670, JWS13_31815, JWS13_33910.

## Fatty acid biosynthesis, initiation (module M00082, complete in this genome)
1) Acetyl-CoA => Malonyl-CoA. ATP + Acetyl-CoA + HCO3- <=> ADP + Orthophosphate + Malonyl-CoA (R00742, EC 6.4.1.2). Catalysed by acetyl-CoA carboxylase, biotin carboxylase subunit: JWS13_24190, JWS13_27665, JWS13_31730; acetyl-CoA carboxylase biotin carboxyl carrier protein: JWS13_09440, JWS13_27660, JWS13_31735; acetyl-CoA/propionyl-CoA/long-chain acyl-CoA carboxylase, biotin carboxylase, biotin carboxyl carrier protein: JWS13_09735, JWS13_15020, JWS13_24705; acetyl-CoA/propionyl-CoA carboxylase carboxyl transferase subunit: JWS13_40195.
2) Malonyl-CoA => Malonyl-[acyl-carrier protein]. Malonyl-CoA + Acyl-carrier protein <=> CoA + Malonyl-[acyl-carrier protein] (R01626, EC 2.3.1.39, 2.3.1.-). Catalysed by [acyl-carrier-protein] S-malonyltransferase: JWS13_40210; fatty acid synthase, bacteria type: JWS13_38845.
3) From the substrate of step 1: Acetyl-CoA => Acetyl-[acyl-carrier protein]. Acetyl-CoA + Acyl-carrier protein <=> CoA + Acetyl-[acyl-carrier protein] (R01624, EC 2.3.1.-). Catalysed by fatty acid synthase, bacteria type: JWS13_38845.
4) Acetyl-[acyl-carrier protein] + Malonyl-[acyl-carrier protein] => Acetoacetyl-[acp]. Reaction R04355 (JWS13_38845), as in step 1 of module M00083.
- Alternative to steps 3-4: Acetyl-CoA + Malonyl-[acyl-carrier protein] => Acetoacetyl-[acp]. Acetyl-CoA + Malonyl-[acyl-carrier protein] <=> Acetoacetyl-[acp] + CoA + CO2 (R10707, EC 2.3.1.180). Catalysed by 3-oxoacyl-[acyl-carrier-protein] synthase III: JWS13_34330, JWS13_39935.

## Further reactions
- (6Z,9Z,12Z,15Z,18Z,21Z)-Tetracosahexaenoyl-CoA => (2E,6Z,9Z,12Z,15Z,18Z,21Z)-Tetracosaheptaenoyl-CoA. (6Z,9Z,12Z,15Z,18Z,21Z)-Tetracosahexaenoyl-CoA + Oxygen <=> (2E,6Z,9Z,12Z,15Z,18Z,21Z)-Tetracosaheptaenoyl-CoA + Hydrogen peroxide (R07934, EC 1.3.3.6). Catalysed by acyl-CoA oxidase: JWS13_35390.
- (6Z,9Z,12Z,15Z,18Z)-Tetracosapentaenoyl-CoA => (2E,6Z,9Z,12Z,15Z,18Z)-Tetracosahexaenoyl-CoA. (6Z,9Z,12Z,15Z,18Z)-Tetracosapentaenoyl-CoA + Oxygen <=> (2E,6Z,9Z,12Z,15Z,18Z)-Tetracosahexaenoyl-CoA + Hydrogen peroxide (R07950, EC 1.3.3.6). Catalysed by acyl-CoA oxidase: JWS13_35390.
- Hexadecanoic acid => Palmitoyl-CoA. ATP + Hexadecanoic acid + CoA <=> AMP + Palmitoyl-CoA + Diphosphate (R01280, EC 6.2.1.3). Catalysed by long-chain-fatty-acid---CoA ligase: JWS13_04290, JWS13_11030, JWS13_19425, JWS13_19580, JWS13_20255, JWS13_24585, JWS13_24680, JWS13_26805, JWS13_27450, JWS13_29530, JWS13_30545, JWS13_31635, JWS13_33920, JWS13_36120, JWS13_36605, JWS13_38415, JWS13_38470, JWS13_40605, JWS13_42330.
- Hexadecanoyl-[acp] => 3-Oxostearoyl-[acp]. Hexadecanoyl-[acp] + Malonyl-[acyl-carrier protein] <=> 3-Oxostearoyl-[acp] + Acyl-carrier protein + CO2 (R07762, EC 2.3.1.-). Catalysed by fatty acid synthase, bacteria type: JWS13_38845.
- 3-Oxostearoyl-[acp] => (3R)-3-Hydroxyoctadecanoyl-[acyl-carrier protein]. 3-Oxostearoyl-[acp] + NADPH + H+ <=> (3R)-3-Hydroxyoctadecanoyl-[acyl-carrier protein] + NADP+ (R07763, EC 1.1.1.100, 2.3.1.-). Catalysed by 3-oxoacyl-[acyl-carrier protein] reductase: JWS13_14970, JWS13_16095, JWS13_17465, JWS13_20750, JWS13_25780, fabG, JWS13_29590, JWS13_29890, JWS13_30665, JWS13_33675, JWS13_35010, JWS13_37285, JWS13_37885; fatty acid synthase, bacteria type: JWS13_38845.
- (3R)-3-Hydroxyoctadecanoyl-[acyl-carrier protein] => (2E)-Octadecenoyl-[acp]. (3R)-3-Hydroxyoctadecanoyl-[acyl-carrier protein] <=> (2E)-Octadecenoyl-[acp] + H2O (R07764, EC 2.3.1.-). Catalysed by fatty acid synthase, bacteria type: JWS13_38845.
- (2E)-Octadecenoyl-[acp] => Octadecanoyl-[acyl-carrier protein]. (2E)-Octadecenoyl-[acp] + NADH + H+ <=> Octadecanoyl-[acyl-carrier protein] + NAD+ (R07765, EC 2.3.1.-). Catalysed by fatty acid synthase, bacteria type: JWS13_38845.
- Links Octadecanoyl-[acyl-carrier protein] and Oleoyl-[acyl-carrier protein]. Octadecanoyl-[acyl-carrier protein] + 2 Reduced ferredoxin + Oxygen + 2 H+ <=> Oleoyl-[acyl-carrier protein] + 2 Oxidized ferredoxin + 2 H2O (R03370, EC 1.14.19.2). Catalysed by acyl-[acyl-carrier protein] desaturase: JWS13_11860, JWS13_17700.
- Hexadecanoyl-[acp] => Palmitoyl-CoA. Hexadecanoyl-[acp] + CoA <=> Palmitoyl-CoA + Acyl-carrier protein (R10700, EC 2.3.1.-). Catalysed by fatty acid synthase, bacteria type: JWS13_38845.
- Links Stearoyl-CoA and Oleoyl-CoA. Stearoyl-CoA + NADPH + H+ + Oxygen <=> Oleoyl-CoA + NADP+ + 2 H2O (R12048, EC 1.14.19.-). Catalysed by NADPH-dependent stearoyl-CoA 9-desaturase: JWS13_09475, JWS13_09480, JWS13_27545, JWS13_37305, JWS13_38935; stearoyl-CoA 9-desaturase NADPH oxidoreductase: JWS13_09485, JWS13_38930.

## Modules complete in this genome
- beta-Oxidation, acyl-CoA synthesis (M00086)
- Fatty acid biosynthesis, initiation (M00082)
- Fatty acid biosynthesis, elongation (M00083)
- beta-Oxidation (M00087)
